Beta oxidation of even-chain fatty acids (mitochondrial) in Homo sapiens
Subsystem of MDAMB_231 (SysBioChalmers/EnzymeConstrained_humanModels), a genome-scale metabolic model of Homo sapiens. It holds 59 reactions and 12 genes.

1. Medium-Chain Acyl Coenzyme A Dehydrogenase (HMR_3107), EC 1.3.8.7, 1.3.8.8, 1.3.8.9, 1.3.99.-
   docosanoyl-CoA + FAD => (2E)-docosenoyl-CoA + FADH2  (mitochondria)
   Genes: ACADVL or ACADM or ACAD9

2. Enoyl Coenzyme A Hydratase (HMR_3108), EC 4.2.1.17
   (2E)-docosenoyl-CoA + H2O => 3-hydroxydocosanoyl-CoA  (mitochondria)
   Genes: HADHA and EHHADH and ECHS1

3. 3-Hydroxyacyl Coenzyme A Dehydrogenase (HMR_3109), EC 1.1.1.35, 1.1.1.211
   3-hydroxydocosanoyl-CoA + NAD+ => 3-oxodocosanoyl-CoA + H+ + NADH  (mitochondria)
   Genes: HSD17B10 and HADHA and HADH

4. Acetyl Coenzyme A C-Acyltransferase (HMR_3110), EC 2.3.1.16, 1.1.1.211
   3-oxodocosanoyl-CoA + CoA => acetyl-CoA + eicosanoyl-CoA  (mitochondria)
   Genes: HADHA and HADHB and ACAA2

5. Medium-Chain Acyl Coenzyme A Dehydrogenase (HMR_3111), EC 1.3.8.7, 1.3.8.8, 1.3.8.9, 1.3.99.-
   eicosanoyl-CoA + FAD => (2E)-eicosenoyl-CoA + FADH2  (mitochondria)
   Genes: ACADVL or ACADM or ACAD9

6. Enoyl Coenzyme A Hydratase (HMR_3112), EC 4.2.1.17
   (2E)-eicosenoyl-CoA + H2O => 3-hydroxyeicosanoyl-CoA  (mitochondria)
   Genes: HADHA and EHHADH and ECHS1

7. 3-Hydroxyacyl Coenzyme A Dehydrogenase (HMR_3113), EC 1.1.1.35, 1.1.1.211
   3-hydroxyeicosanoyl-CoA + NAD+ => 3-oxoeicosanoyl-CoA + H+ + NADH  (mitochondria)
   Genes: HSD17B10 and HADHA and HADH

8. Acetyl Coenzyme A C-Acyltransferase (HMR_3114), EC 2.3.1.16, 1.1.1.211
   3-oxoeicosanoyl-CoA + CoA => acetyl-CoA + stearoyl-CoA  (mitochondria)
   Genes: HADHA and HADHB and ACAA2

9. Medium-Chain Acyl Coenzyme A Dehydrogenase (HMR_3115), EC 1.3.8.7, 1.3.8.8, 1.3.8.9, 1.3.99.-
   FAD + stearoyl-CoA => (2E)-octadecenoyl-CoA + FADH2  (mitochondria)
   Genes: ACADVL or ACADM or ACAD9

10. Enoyl Coenzyme A Hydratase (HMR_3116), EC 4.2.1.17
   (2E)-octadecenoyl-CoA + H2O => 3-hydroxyoctadecanoyl-CoA  (mitochondria)
   Genes: HADHA and EHHADH and ECHS1

11. 3-Hydroxyacyl Coenzyme A Dehydrogenase (HMR_3117), EC 1.1.1.35, 1.1.1.211
   3-hydroxyoctadecanoyl-CoA + NAD+ => 3-oxooctadecanoyl-CoA + H+ + NADH  (mitochondria)
   Genes: HSD17B10 and HADHA and HADH

12. HMR_3118, EC 2.3.1.16, 1.1.1.211
   3-oxooctadecanoyl-CoA + CoA => acetyl-CoA + palmitoyl-CoA  (mitochondria)
   Genes: HADHA and HADHB and ACAA2

13. HMR_3121, EC 1.3.8.7, 1.3.8.8, 1.3.8.9, 1.3.99.-
   FAD + palmitoyl-CoA => (2E)-hexadecenoyl-CoA + FADH2  (mitochondria)
   Genes: ACADVL or ACADM or ACAD9
   Evidence: PMID 13295225, 1540149

14. HMR_3122, EC 4.2.1.17
   (2E)-hexadecenoyl-CoA + H2O => (S)-3-hydroxyhexadecanoyl-CoA  (mitochondria)
   Genes: HADHA and EHHADH and ECHS1
   Evidence: PMID 8012501, 8188243, 1550553

15. HMR_3123, EC 1.1.1.35, 1.1.1.211
   (S)-3-hydroxyhexadecanoyl-CoA + NAD+ => 3-oxopalmitoyl-CoA + H+ + NADH  (mitochondria)
   Genes: HSD17B10 and HADHA and HADH
   Evidence: PMID 10231530, 10329704, 1550553, 1651711, 7150615, 8188243, 8687463, 9553139

16. HMR_3125, EC 2.3.1.16, 1.1.1.211
   3-oxopalmitoyl-CoA + CoA => acetyl-CoA + myristoyl-CoA  (mitochondria)
   Genes: HADHA and HADHB and ACAA2
   Evidence: PMID 10706581, 1121274, 1679347, 3194209, 6378901, 8241273

17. Medium-Chain Acyl Coenzyme A Dehydrogenase (HMR_3128), EC 1.3.8.7, 1.3.8.8, 1.3.8.9, 1.3.99.-
   FAD + myristoyl-CoA => (2E)-tetradecenoyl-CoA + FADH2  (mitochondria)
   Genes: ACADVL or ACADM or ACAD9
   Evidence: PMID 13295225, 1540149

18. HMR_3129, EC 4.2.1.17
   (2E)-tetradecenoyl-CoA + H2O => (S)-3-hydroxytetradecanoyl-CoA  (mitochondria)
   Genes: HADHA and EHHADH and ECHS1
   Evidence: PMID 8012501, 8188243, 1550553

19. HMR_3130, EC 1.1.1.35, 1.1.1.211
   (S)-3-hydroxytetradecanoyl-CoA + NAD+ => 3-oxotetradecanoyl-CoA + H+ + NADH  (mitochondria)
   Genes: HSD17B10 and HADHA and HADH
   Evidence: PMID 10231530, 10329704, 1550553, 1651711, 7150615, 8188243, 8687463, 9553139

20. HMR_3132, EC 2.3.1.16, 1.1.1.211
   3-oxotetradecanoyl-CoA + CoA => acetyl-CoA + lauroyl-CoA  (mitochondria)
   Genes: HADHA and HADHB and ACAA2
   Evidence: PMID 1121274, 1679347, 3194209, 6378901, 8241273, 1550553

21. HMR_3135, EC 1.3.8.7, 1.3.8.8, 1.3.8.9, 1.3.99.-
   FAD + lauroyl-CoA => (2E)-dodecenoyl-CoA + FADH2  (mitochondria)
   Genes: ACADVL or ACADM or ACAD9
   Evidence: PMID 13295225, 1540149

22. HMR_3136, EC 4.2.1.17
   (2E)-dodecenoyl-CoA + H2O => (S)-3-hydroxydodecanoyl-CoA  (mitochondria)
   Genes: HADHA and EHHADH and ECHS1
   Evidence: PMID 8012501, 8188243, 13295248

23. HMR_3137, EC 1.1.1.35, 1.1.1.211
   (S)-3-hydroxydodecanoyl-CoA + NAD+ => 3-oxododecanoyl-CoA + H+ + NADH  (mitochondria)
   Genes: HSD17B10 and HADHA and HADH
   Evidence: PMID 10231530, 10329704, 1550553, 1651711, 7150615, 8188243, 8687463, 9553139

24. HMR_3139, EC 2.3.1.16, 1.1.1.211
   3-oxododecanoyl-CoA + CoA => acetyl-CoA + decanoyl-CoA  (mitochondria)
   Genes: HADHA and HADHB and ACAA2
   Evidence: PMID 1121274, 1679347, 3194209, 6378901, 8241273, 1550553

25. HMR_3142, EC 1.3.8.7, 1.3.99.-
   decanoyl-CoA + FAD => (2E)-decenoyl-CoA + FADH2  (mitochondria)
   Genes: ACADM or ACAD9
   Evidence: PMID 13295225, 3597357

26. HMR_3143, EC 4.2.1.17
   (2E)-decenoyl-CoA + H2O => (S)-hydroxydecanoyl-CoA  (mitochondria)
   Genes: HADHA and EHHADH and ECHS1
   Evidence: PMID 8012501, 8188243, 13295248

27. HMR_3144, EC 1.1.1.35, 1.1.1.211
   (S)-hydroxydecanoyl-CoA + NAD+ => 3-oxodecanoyl-CoA + H+ + NADH  (mitochondria)
   Genes: HSD17B10 and HADHA and HADH
   Evidence: PMID 10231530, 10329704, 1550553, 1651711, 7150615, 8188243, 8687463, 9553139

28. HMR_3146, EC 2.3.1.16, 1.1.1.211
   3-oxodecanoyl-CoA + CoA => acetyl-CoA + octanoyl-CoA  (mitochondria)
   Genes: HADHA and HADHB and ACAA2
   Evidence: PMID 1121274, 1679347, 3194209, 6378901, 8241273, 1550553

29. Medium-Chain Acyl Coenzyme A Dehydrogenase (HMR_3149), EC 1.3.8.7, 1.3.99.-
   FAD + octanoyl-CoA => (2E)-octenoyl-CoA + FADH2  (mitochondria)
   Genes: ACADM or ACAD9
   Evidence: PMID 13295225, 3597357

30. HMR_3150, EC 4.2.1.17
   (2E)-octenoyl-CoA + H2O => (S)-hydroxyoctanoyl-CoA  (mitochondria)
   Genes: HADHA and EHHADH and ECHS1
   Evidence: PMID 8012501, 8188243, 13295248

31. HMR_3151, EC 1.1.1.35, 1.1.1.211
   (S)-hydroxyoctanoyl-CoA + NAD+ => 3-oxooctanoyl-CoA + H+ + NADH  (mitochondria)
   Genes: HSD17B10 and HADHA and HADH
   Evidence: PMID 10231530, 10329704, 1550553, 1651711, 7150615, 8188243, 8687463, 9553139

32. HMR_3153, EC 2.3.1.16, 1.1.1.211
   3-oxooctanoyl-CoA + CoA => acetyl-CoA + hexanoyl-CoA  (mitochondria)
   Genes: HADHA and HADHB and ACAA2
   Evidence: PMID 1121274, 1679347, 3194209, 6378901, 8241273, 1550553

33. HMR_3156, EC 1.3.8.5
   FAD + hexanoyl-CoA => (2E)-hexenoyl-CoA + FADH2  (mitochondria)
   Genes: ACADSB
   Evidence: PMID 13295225, 3597357

34. HMR_3157, EC 4.2.1.17
   (2E)-hexenoyl-CoA + H2O => (S)-hydroxyhexanoyl-CoA  (mitochondria)
   Genes: HADHA and EHHADH and ECHS1
   Evidence: PMID 8012501, 8188243

35. HMR_3158, EC 1.1.1.35, 1.1.1.211
   (S)-hydroxyhexanoyl-CoA + NAD+ => 3-oxohexanoyl-CoA + H+ + NADH  (mitochondria)
   Genes: HSD17B10 and HADHA and HADH
   Evidence: PMID 10231530, 10329704, 1550553, 1651711, 7150615, 8188243, 8687463, 9553139

36. HMR_3160, EC 2.3.1.16, 1.1.1.211
   3-oxohexanoyl-CoA + CoA => acetyl-CoA + butyryl-CoA  (mitochondria)
   Genes: HADHA and HADHB and ACAA2
   Evidence: PMID 10806397, 1121274, 1679347, 1735445, 1979337, 2048733, 3194209, 6378901, 8241273, 1550553

37. Enoyl Coenzyme A Hydratase (HMR_3398), EC 4.2.1.17, 1.1.1.35, 1.1.1.211, 1.3.8.7, 1.3.8.8, 1.3.8.9, 2.3.1.16
   (9E)-tetradecenoyl-CoA + 6 CoA + 5 FAD + 6 H2O + 6 NAD+ => 7 acetyl-CoA + 5 FADH2 + 6 H+ + 6 NADH  (mitochondria)
   Genes: ACAA1 or HSD17B10 or ACADVL or HADHA or ACADM or ECHS1 or HADHB or HADH or ACAA2 or ACAD9

38. Enoyl Coenzyme A Hydratase (HMR_3406), EC 4.2.1.17, 1.1.1.35, 1.1.1.211, 1.3.8.7, 1.3.8.8, 1.3.8.9, 2.3.1.16
   (13Z)-octadecenoyl-CoA + 8 CoA + 7 FAD + 8 H2O + 8 NAD+ => 9 acetyl-CoA + 7 FADH2 + 8 H+ + 8 NADH  (mitochondria)
   Genes: ACAA1 or HSD17B10 or ACADVL or HADHA or ACADM or ECHS1 or HADHB or HADH or ACAA2 or ACAD9

39. Enoyl Coenzyme A Hydratase (HMR_3407), EC 4.2.1.17, 1.1.1.35, 1.1.1.211, 1.3.8.7, 1.3.8.8, 1.3.8.9, 2.3.1.16
   (9E)-octadecenoyl-CoA + 8 CoA + 7 FAD + 8 H2O + 8 NAD+ => 9 acetyl-CoA + 7 FADH2 + 8 H+ + 8 NADH  (mitochondria)
   Genes: ACAA1 or HSD17B10 or ACADVL or HADHA or ACADM or ECHS1 or HADHB or HADH or ACAA2 or ACAD9

40. Enoyl Coenzyme A Hydratase (HMR_3408), EC 4.2.1.17, 1.1.1.35, 1.1.1.211, 1.3.8.7, 1.3.8.8, 1.3.8.9, 2.3.1.16
   (7Z)-octadecenoyl-CoA + 8 CoA + 7 FAD + 8 H2O + 8 NAD+ => 9 acetyl-CoA + 7 FADH2 + 8 H+ + 8 NADH  (mitochondria)
   Genes: ACAA1 or HSD17B10 or ACADVL or HADHA or ACADM or ECHS1 or HADHB or HADH or ACAA2 or ACAD9

41. Enoyl Coenzyme A Hydratase (HMR_3409), EC 4.2.1.17, 1.1.1.35, 1.1.1.211, 1.3.8.7, 1.3.8.8, 1.3.8.9, 2.3.1.16
   (6Z,9Z)-octadecadienoyl-CoA + 8 CoA + 6 FAD + 8 H2O + 8 NAD+ => 9 acetyl-CoA + 6 FADH2 + 8 H+ + 8 NADH  (mitochondria)
   Genes: ACAA1 or HSD17B10 or ACADVL or HADHA or ACADM or ECHS1 or HADHB or HADH or ACAA2 or ACAD9

42. Enoyl Coenzyme A Hydratase (HMR_3411), EC 4.2.1.17, 1.1.1.35, 1.1.1.211, 1.3.8.7, 1.3.8.8, 1.3.8.9, 2.3.1.16
   9-eicosenoyl-CoA + 9 CoA + 8 FAD + 9 H2O + 9 NAD+ => 10 acetyl-CoA + 8 FADH2 + 9 H+ + 9 NADH  (mitochondria)
   Genes: ACAA1 or HSD17B10 or ACADVL or HADHA or ACADM or ECHS1 or HADHB or HADH or ACAA2 or ACAD9

43. Enoyl Coenzyme A Hydratase (HMR_3413), EC 4.2.1.17, 1.1.1.35, 1.1.1.211, 1.3.8.7, 1.3.8.8, 1.3.8.9, 2.3.1.16
   (8Z,11Z)-eicosadienoyl-CoA + 9 CoA + 7 FAD + 9 H2O + 9 NAD+ => 10 acetyl-CoA + 7 FADH2 + 9 H+ + 9 NADH  (mitochondria)
   Genes: ACAA1 or HSD17B10 or ACADVL or HADHA or ACADM or ECHS1 or HADHB or HADH or ACAA2 or ACAD9

44. Enoyl Coenzyme A Hydratase (HMR_3414), EC 4.2.1.17, 1.1.1.35, 1.1.1.211, 1.3.8.7, 1.3.8.8, 1.3.8.9, 2.3.1.16
   (5Z,8Z,11Z)-eicosatrienoyl-CoA + 9 CoA + 6 FAD + 9 H2O + 9 NAD+ => 10 acetyl-CoA + 6 FADH2 + 9 H+ + 9 NADH  (mitochondria)
   Genes: ACAA1 or HSD17B10 or ACADVL or HADHA or ACADM or ECHS1 or HADHB or HADH or ACAA2 or ACAD9

45. Enoyl Coenzyme A Hydratase (HMR_3416), EC 4.2.1.17, 1.1.1.35, 1.1.1.211, 1.3.8.7, 1.3.8.8, 1.3.8.9, 2.3.1.16
   (11Z)-docosenoyl-CoA + 10 CoA + 9 FAD + 10 H2O + 10 NAD+ => 11 acetyl-CoA + 9 FADH2 + 10 H+ + 10 NADH  (mitochondria)
   Genes: ACAA1 or HSD17B10 or ACADVL or HADHA or ACADM or ECHS1 or HADHB or HADH or ACAA2 or ACAD9

46. Enoyl Coenzyme A Hydratase (HMR_3421), EC 4.2.1.17, 1.1.1.35, 1.1.1.211, 1.3.8.7, 1.3.8.8, 1.3.8.9, 2.3.1.16
   (7Z,10Z,13Z,16Z)-docosatetraenoyl-CoA + 10 CoA + 6 FAD + 10 H2O + 10 NAD+ => 11 acetyl-CoA + 6 FADH2 + 10 H+ + 10 NADH  (mitochondria)
   Genes: ACAA1 or HSD17B10 or ACADVL or HADHA or ACADM or ECHS1 or HADHB or HADH or ACAA2 or ACAD9

47. Enoyl Coenzyme A Hydratase (HMR_3422), EC 4.2.1.17, 1.1.1.35, 1.1.1.211, 1.3.8.7, 1.3.8.8, 1.3.8.9, 2.3.1.16
   (4Z,7Z,10Z,13Z,16Z)-docosapentaenoyl-CoA + 10 CoA + 5 FAD + 10 H2O + 10 NAD+ => 11 acetyl-CoA + 5 FADH2 + 10 H+ + 10 NADH  (mitochondria)
   Genes: ACAA1 or HSD17B10 or ACADVL or HADHA or ACADM or ECHS1 or HADHB or HADH or ACAA2 or ACAD9

48. Enoyl Coenzyme A Hydratase (HMR_3423), EC 4.2.1.17, 1.1.1.35, 1.1.1.211, 1.3.8.7, 1.3.8.8, 1.3.8.9, 2.3.1.16
   (11Z,14Z)-eicosadienoyl-CoA + 9 CoA + 7 FAD + 9 H2O + 9 NAD+ => 10 acetyl-CoA + 7 FADH2 + 9 H+ + 9 NADH  (mitochondria)
   Genes: ACAA1 or HSD17B10 or ACADVL or HADHA or ACADM or ECHS1 or HADHB or HADH or ACAA2 or ACAD9

49. Enoyl Coenzyme A Hydratase (HMR_3424), EC 4.2.1.17, 1.1.1.35, 1.1.1.211, 1.3.8.7, 1.3.8.8, 1.3.8.9, 2.3.1.16
   (13Z,16Z)-docosadienoyl-CoA + 10 CoA + 8 FAD + 10 H2O + 10 NAD+ => 11 acetyl-CoA + 8 FADH2 + 10 H+ + 10 NADH  (mitochondria)
   Genes: ACAA1 or HSD17B10 or ACADVL or HADHA or ACADM or ECHS1 or HADHB or HADH or ACAA2 or ACAD9

50. Enoyl Coenzyme A Hydratase (HMR_3425), EC 4.2.1.17, 1.1.1.35, 1.1.1.211, 1.3.8.7, 1.3.8.8, 1.3.8.9, 2.3.1.16
   10,13,16-docosatrienoyl-CoA + 10 CoA + 7 FAD + 10 H2O + 10 NAD+ => 11 acetyl-CoA + 7 FADH2 + 10 H+ + 10 NADH  (mitochondria)
   Genes: ACAA1 or HSD17B10 or ACADVL or HADHA or ACADM or ECHS1 or HADHB or HADH or ACAA2 or ACAD9

51. Enoyl Coenzyme A Hydratase (HMR_3426), EC 4.2.1.17, 1.1.1.35, 1.1.1.211, 1.3.8.7, 1.3.8.8, 1.3.8.9, 2.3.1.16
   8 CoA + 5 FAD + 8 H2O + linolenoyl-CoA + 8 NAD+ => 9 acetyl-CoA + 5 FADH2 + 8 H+ + 8 NADH  (mitochondria)
   Genes: ACAA1 or HSD17B10 or ACADVL or HADHA or ACADM or ECHS1 or HADHB or HADH or ACAA2 or ACAD9

52. Enoyl Coenzyme A Hydratase (HMR_9719), EC 4.2.1.17, 1.1.1.35, 1.1.1.211, 1.3.8.7, 1.3.8.8, 1.3.8.9, 2.3.1.16
   (6Z,9Z,12Z,15Z)-octadecatetraenoyl-CoA + 8 CoA + 4 FAD + 8 H2O + 8 NAD+ => 9 acetyl-CoA + 4 FADH2 + 8 H+ + 8 NADH  (mitochondria)
   Genes: ACAA1 or HSD17B10 or ACADVL or HADHA or ACADM or ECHS1 or HADHB or HADH or ACAA2 or ACAD9

53. Enoyl Coenzyme A Hydratase (HMR_3427), EC 4.2.1.17, 1.1.1.35, 1.1.1.211, 1.3.8.7, 1.3.8.8, 1.3.8.9, 2.3.1.16
   (8Z,11Z,14Z,17Z)-eicosatetraenoyl-CoA + 9 CoA + 5 FAD + 9 H2O + 9 NAD+ => 10 acetyl-CoA + 5 FADH2 + 9 H+ + 9 NADH  (mitochondria)
   Genes: ACAA1 or HSD17B10 or ACADVL or HADHA or ACADM or ECHS1 or HADHB or HADH or ACAA2 or ACAD9

54. Enoyl Coenzyme A Hydratase (HMR_3428), EC 4.2.1.17, 1.1.1.35, 1.1.1.211, 1.3.8.7, 1.3.8.8, 1.3.8.9, 2.3.1.16
   (5Z,8Z,11Z,14Z,17Z)-eicosapentaenoyl-CoA + 9 CoA + 4 FAD + 9 H2O + 9 NAD+ => 10 acetyl-CoA + 4 FADH2 + 9 H+ + 9 NADH  (mitochondria)
   Genes: ACAA1 or HSD17B10 or ACADVL or HADHA or ACADM or ECHS1 or HADHB or HADH or ACAA2 or ACAD9

55. Enoyl Coenzyme A Hydratase (HMR_3429), EC 4.2.1.17, 1.1.1.35, 1.1.1.211, 1.3.8.7, 1.3.8.8, 1.3.8.9, 2.3.1.16
   (7Z,10Z,13Z,16Z,19Z)-docosapentaenoyl-CoA + 10 CoA + 5 FAD + 10 H2O + 10 NAD+ => 11 acetyl-CoA + 5 FADH2 + 10 H+ + 10 NADH  (mitochondria)
   Genes: ACAA1 or HSD17B10 or ACADVL or HADHA or ACADM or ECHS1 or HADHB or HADH or ACAA2 or ACAD9

56. HMR_3430, EC 4.2.1.17, 1.1.1.35, 1.1.1.211, 1.3.8.7, 1.3.8.8, 1.3.8.9, 2.3.1.16
   (4Z,7Z,10Z,13Z,16Z,19Z)-docosahexaenoyl-CoA + 10 CoA + 4 FAD + 10 H2O + 10 NAD+ => 11 acetyl-CoA + 4 FADH2 + 10 H+ + 10 NADH  (mitochondria)
   Genes: ACAA1 or HSD17B10 or ACADVL or HADHA or ACADM or ECHS1 or HADHB or HADH or ACAA2 or ACAD9

57. Enoyl Coenzyme A Hydratase (HMR_3431), EC 4.2.1.17, 1.1.1.35, 1.1.1.211, 1.3.8.7, 1.3.8.8, 1.3.8.9, 2.3.1.16
   (11Z,14Z,17Z)-eicosatrienoyl-CoA + 9 CoA + 6 FAD + 9 H2O + 9 NAD+ => 10 acetyl-CoA + 6 FADH2 + 9 H+ + 9 NADH  (mitochondria)
   Genes: ACAA1 or HSD17B10 or ACADVL or HADHA or ACADM or ECHS1 or HADHB or HADH or ACAA2 or ACAD9

58. Enoyl Coenzyme A Hydratase (HMR_3432), EC 4.2.1.17, 1.1.1.35, 1.1.1.211, 1.3.8.7, 1.3.8.8, 1.3.8.9, 2.3.1.16
   13,16,19-docosatrienoyl-CoA + 10 CoA + 7 FAD + 10 H2O + 10 NAD+ => 11 acetyl-CoA + 7 FADH2 + 10 H+ + 10 NADH  (mitochondria)
   Genes: ACAA1 or HSD17B10 or ACADVL or HADHA or ACADM or ECHS1 or HADHB or HADH or ACAA2 or ACAD9

59. Enoyl Coenzyme A Hydratase (HMR_3433), EC 4.2.1.17, 1.1.1.35, 1.1.1.211, 1.3.8.7, 1.3.8.8, 1.3.8.9, 2.3.1.16
   10,13,16,19-docosatetraenoyl-CoA + 10 CoA + 6 FAD + 10 H2O + 10 NAD+ => 11 acetyl-CoA + 6 FADH2 + 10 H+ + 10 NADH  (mitochondria)
   Genes: ACAA1 or HSD17B10 or ACADVL or HADHA or ACADM or ECHS1 or HADHB or HADH or ACAA2 or ACAD9

Genes: ACADVL, ACADM, ACAD9, HADHA, EHHADH, ECHS1, HSD17B10, HADH, HADHB, ACAA2, ACADSB, ACAA1